Pathway: Sulfur relay system - Klebsiella aerogenes EA1509E
KEGG pathway ear04122
Organism: Klebsiella aerogenes EA1509E (Prokaryotes > Bacteria > Enterobacteria > Klebsiella)
Projected from a reference pathway through KEGG orthologs, so not all of it need apply to this organism.
Class: Genetic Information Processing > Folding, sorting and degradation

Interactions and regulation (reference wiring, genes placed by orthology)
CCG33964 [iscS] activates CCG33973 [TST].
CCG33964 [iscS] activates CCG32885 [tusA].
CCG32885 [tusA] activates CCG32993 [tusD].
CCG32993 [tusD] activates CCG32994 [tusC] and CCG30871 [tusE].
CCG30871 [tusE] activates CCG30599 [mnmA] by binding.
CCG31066 [moaD] binds CCG31021 [moeB].
CCG31066 [moaD] activates CCG31065 [MOCS2B].
CCG29607 [ynjE] is linked to CCG33964 [iscS] (relation type not given).
CCG33964 [iscS] activates CCG31021 [moeB].
CCG32995 [tusB] activates CCG32994 [tusC].
CCG33964 [iscS] activates CCG31460 [thiI].
CCG31460 [thiI] binds CCG32365 [thiF].

Genes
CCG30599: tRNA (5-methylaminomethyl-2-thiouridylate)-methyltransferase (EC 2.1.1.61) [K00566; EC 2.8.1.13]
CCG33973: Thiosulfate sulfurtransferase, rhodanese (EC 2.8.1.1) [K01011; EC 2.8.1.1, 2.8.1.2]
CCG32365: Sulfur carrier protein adenylyltransferase ThiF [K03148; EC 2.7.7.73]
CCG31460: Thiamine biosynthesis protein thiI [K03151; EC 2.8.1.4]
CCG31065: Molybdenum cofactor biosynthesis protein MoaE; Molybdopterin converting factor subunit 2 [K03635; EC 2.8.1.12]
CCG31066: sulfur-carrier protein [K03636]
CCG31067: Molybdenum cofactor biosynthesis protein MoaC [K03637; EC 4.6.1.17]
CCG31068: Molybdenum cofactor biosynthesis protein MoaB [K03638; EC 2.7.7.75]
CCG31069: Molybdenum cofactor biosynthesis protein MoaA [K03639; EC 4.1.99.22]
CCG31847: Molybdopterin biosynthesis Mog protein, molybdochelatase [K03831; EC 2.7.7.75]
CCG32885: tRNA 2-thiouridine synthesizing protein A [K04085; EC 2.8.1.-]
CCG33964: Cysteine desulfurase (EC 2.8.1.7), IscS subfamily [K04487; EC 2.8.1.7]
CCG32993: tRNA 2-thiouridine synthesizing protein D [K07235; EC 2.8.1.-]
CCG32994: tRNA 2-thiouridine synthesizing protein C [K07236]
CCG32995: tRNA 2-thiouridine synthesizing protein B [K07237]
CCG30871: tRNA 2-thiouridine synthesizing protein E [K11179; EC 2.8.1.-]
CCG29607: Putative thiosulfate sulfurtransferase ynjE (EC 2.8.1.1) [K21028; EC 2.8.1.11]
CCG31021: Molybdopterin biosynthesis protein MoeB [K21029; EC 2.7.7.80]
